One subsystem of ecModel_batch (SysBioChalmers/EnzymeConstrained_humanModels), a genome-scale metabolic model of Homo sapiens: 40 reactions and 19 genes.
The model file names no subsystems; reactions are grouped by the subsystem or pathway that their identifiers have in BiGG, VMH, KEGG or MetaCyc, so a group may be only a fragment of its pathway.

1. HMR_7501
   chondroitin sulfate A (GalNAc4S-GlcA) proteoglycan + H2O -> L-serine + chondroitin sulfate A (GalNAc4S-GlcA), free chain  (lysosome)
   Genes: CHST3 or CHST7 or CHST15

2. (No1)
   chondroitin sulfate A (GalNAc4S-GlcA), free chain [lysosome] + H2O [lysosome] + 3.07992e-06 prot_P15848 [extracellular] -> chondroitin sulfate A (GalNAc4S-GlcA), degradation product 1 [lysosome] + sulfate [lysosome]
   Genes: ARSB

3. (arm)
   chondroitin sulfate A (GalNAc4S-GlcA), degradation product 1 + H2O -> pmet_HMR_7504  (lysosome)
   Genes: HEXB or HEXD or HEXA

4. (arm)
   chondroitin sulfate A (GalNAc4S-GlcA), free chain + 2 H2O -> pmet_HMR_7503  (lysosome)
   Genes: HEXB or HYAL2 or HYAL4 or HYAL1 or HEXD or HYAL3 or HEXA

5. HMR_7513
   chondroitin sulfate B - dermatan sulfate (IdoA2S-GalNAc4S) proteoglycan + H2O -> L-serine + chondroitin sulfate B - dermatan sulfate (IdoA2S-GalNAc4S), free chain  (lysosome)
   Genes: HEXB or HYAL2 or HYAL4 or HYAL1 or HEXD or HYAL3 or HEXA

6. (No1)
   chondroitin sulfate B - dermatan sulfate (IdoA2S-GalNAc4S), free chain [lysosome] + H2O [lysosome] + 3.07992e-06 prot_P15848 [extracellular] -> chondroitin sulfate B - dermatan sulfate (IdoA2S-GalNAc4S), degradation product 1 [lysosome] + sulfate [lysosome]
   Genes: ARSB

7. (arm)
   chondroitin sulfate B - dermatan sulfate (IdoA2S-GalNAc4S), degradation product 1 + H2O -> pmet_HMR_7516  (lysosome)
   Genes: HEXB or HEXD or HEXA

8. (arm)
   chondroitin sulfate B - dermatan sulfate (IdoA2S-GalNAc4S), free chain + 2 H2O -> pmet_HMR_7515  (lysosome)
   Genes: HEXB or HYAL2 or HYAL4 or HYAL1 or HEXD or HYAL3 or HEXA

9. HMR_7525
   chondroitin sulfate C (GalNAc6S-GlcA) proteoglycan + H2O -> L-serine + chondroitin sulfate C (GalNAc6S-GlcA), free chain  (lysosome)
   Genes: HEXB or HEXD or HEXA

10. (arm)
   chondroitin sulfate C (GalNAc6S-GlcA), free chain + H2O -> pmet_HMR_7526  (lysosome)
   Genes: CTSA or GALNS or GLB1 or NEU1

11. (arm)
   chondroitin sulfate C (GalNAc6S-GlcA), free chain + 2 H2O -> pmet_HMR_7527  (lysosome)
   Genes: HEXB or HEXD or HEXA

12. HMR_7541
   chondroitin sulfate D (GlcNAc6S-GlcA2S) proteoglycan + H2O -> L-serine + chondroitin sulfate D (GlcNAc6S-GlcA2S), free chain  (lysosome)
   Genes: HEXB or HEXD or HEXA

13. (arm)
   chondroitin sulfate D (GlcNAc6S-GlcA2S), free chain + H2O -> pmet_HMR_7542  (lysosome)
   Genes: CTSA or GALNS or GLB1 or NEU1

14. (arm)
   chondroitin sulfate D (GlcNAc6S-GlcA2S), free chain + 2 H2O -> pmet_HMR_7543  (lysosome)
   Genes: HEXB or HEXD or HEXA

15. HMR_7545
   chondroitin sulfate D (GlcNAc6S-GlcA2S), degradation product 2 + H2O -> chondroitin sulfate D (GlcNAc6S-GlcA2S), degradation product 3 + sulfate  (lysosome)
   Genes: HEXB or HEXD or HEXA

16. (arm)
   chondroitin sulfate D (GlcNAc6S-GlcA2S), degradation product 3 + H2O -> pmet_HMR_7546  (lysosome)
   Genes: KL or GUSB

17. HMR_7557
   chondroitin sulfate E (GalNAc4,6diS-GlcA) proteoglycan + H2O -> L-serine + chondroitin sulfate E (GalNAc4,6diS-GlcA), free chain  (lysosome)
   Genes: HEXB or HEXD or HEXA

18. (No1)
   chondroitin sulfate E (GalNAc4,6diS-GlcA), free chain [lysosome] + H2O [lysosome] + 3.07992e-06 prot_P15848 [extracellular] -> chondroitin sulfate E (GalNAc4,6diS-GlcA), degradation product 1 [lysosome] + sulfate [lysosome]
   Genes: ARSB

19. (arm)
   chondroitin sulfate E (GalNAc4,6diS-GlcA), degradation product 1 + H2O -> pmet_HMR_7560  (lysosome)
   Genes: CTSA or GALNS or GLB1 or NEU1

20. (arm)
   chondroitin sulfate E (GalNAc4,6diS-GlcA), free chain + 3 H2O -> pmet_HMR_7559  (lysosome)
   Genes: HEXB or HYAL2 or HYAL4 or HYAL1 or HEXD or HYAL3 or HEXA

21. (arm)
   chondroitin sulfate A (GalNAc4S-GlcA), degradation product 2 + H2O -> pmet_HMR_7505  (lysosome)
   Genes: KL or GUSB

22. (No1)
   chondroitin sulfate B - dermatan sulfate (IdoA2S-GalNAc4S), degradation product 2 [lysosome] + H2O [lysosome] + 1.25691e-06 prot_P22304 [extracellular] -> chondroitin sulfate B - dermatan sulfate (IdoA2S-GalNAc4S), degradation product 3 [lysosome] + sulfate [lysosome]
   Genes: IDS

23. (No1)
   chondroitin sulfate B - dermatan sulfate (IdoA2S-GalNAc4S), degradation product 3 [lysosome] + H2O [lysosome] + 0.000334672 prot_P35475 [extracellular] -> chondroitin sulfate A (GalNAc4S-GlcA), degradation product 3 [lysosome] + L-iduronic acid [lysosome]
   Genes: IDUA

24. (No1)
   chondroitin sulfate A (GalNAc4S-GlcA), degradation product 3 [lysosome] + H2O [lysosome] + 3.07992e-06 prot_P15848 [extracellular] -> chondroitin sulfate A (GalNAc4S-GlcA), degradation product 4 [lysosome] + sulfate [lysosome]
   Genes: ARSB

25. (arm)
   chondroitin sulfate A (GalNAc4S-GlcA), degradation product 4 + H2O -> pmet_HMR_7507  (lysosome)
   Genes: HEXB or HYAL2 or HYAL4 or HYAL1 or HEXD or HYAL3 or HEXA

26. (arm)
   chondroitin sulfate C (GalNAc6S-GlcA), degradation product 1 + H2O -> pmet_HMR_7528  (lysosome)
   Genes: HEXB or HEXD or HEXA

27. (arm)
   chondroitin sulfate C (GalNAc6S-GlcA), degradation product 2 + H2O -> pmet_HMR_7529  (lysosome)
   Genes: KL or GUSB

28. (arm)
   chondroitin sulfate C (GalNAc6S-GlcA), degradation product 3 + H2O -> pmet_HMR_7530  (lysosome)
   Genes: CTSA or GALNS or GLB1 or NEU1

29. (arm)
   chondroitin sulfate C (GalNAc6S-GlcA), degradation product 3 + 2 H2O -> pmet_HMR_7531  (lysosome)
   Genes: HEXB or HEXD or HEXA

30. (arm)
   chondroitin sulfate C (GalNAc6S-GlcA), degradation product 4 + H2O -> pmet_HMR_7532  (lysosome)
   Genes: HEXB or HEXD or HEXA

31. (arm)
   chondroitin sulfate D (GlcNAc6S-GlcA2S), degradation product 1 + H2O -> pmet_HMR_7544  (lysosome)
   Genes: HEXB or HEXD or HEXA

32. (arm)
   chondroitin sulfate D (GlcNAc6S-GlcA2S), degradation product 4 + H2O -> pmet_HMR_7547  (lysosome)
   Genes: CTSA or GALNS or GLB1 or NEU1

33. (arm)
   chondroitin sulfate D (GlcNAc6S-GlcA2S), degradation product 4 + 2 H2O -> pmet_HMR_7548  (lysosome)
   Genes: HEXB or HEXD or HEXA

34. (arm)
   chondroitin sulfate D (GlcNAc6S-GlcA2S), degradation product 5 + H2O -> pmet_HMR_7549  (lysosome)
   Genes: HEXB or HEXD or HEXA

35. (arm)
   chondroitin sulfate E (GalNAc4,6diS-GlcA), degradation product 2 + H2O -> pmet_HMR_7561  (lysosome)
   Genes: HEXB or HEXD or HEXA

36. (arm)
   chondroitin sulfate E (GalNAc4,6diS-GlcA), degradation product 3 + H2O -> pmet_HMR_7562  (lysosome)
   Genes: KL or GUSB

37. (arm)
   chondroitin sulfate E (GalNAc4,6diS-GlcA), degradation product 4 + 3 H2O -> pmet_HMR_7563  (lysosome)
   Genes: HEXB or HEXD or HEXA

38. (No1)
   chondroitin sulfate E (GalNAc4,6diS-GlcA), degradation product 4 [lysosome] + H2O [lysosome] + 3.07992e-06 prot_P15848 [extracellular] -> chondroitin sulfate E (GalNAc4,6diS-GlcA), degradation product 5 [lysosome] + sulfate [lysosome]
   Genes: ARSB

39. (arm)
   chondroitin sulfate E (GalNAc4,6diS-GlcA), degradation product 5 + H2O -> pmet_HMR_7565  (lysosome)
   Genes: CTSA or HYAL2 or HYAL4 or HYAL1 or GALNS or GLB1 or HYAL3

40. (arm)
   chondroitin sulfate E (GalNAc4,6diS-GlcA), degradation product 6 + H2O -> pmet_HMR_7566  (lysosome)
   Genes: HEXB or HEXD or HEXA

Genes: CHST3, CHST7, CHST15, HEXB, HYAL2, HYAL4, HYAL1, HEXD, HYAL3, HEXA, ARSB, KL, GUSB, IDS, IDUA, CTSA, GALNS, GLB1, NEU1

Subsystem: Chondroitin sulfate degradation